A KEGG organism pathway
Organism: Salmonella enterica subsp. enterica serovar Enteritidis EC20090332 (Prokaryotes > Bacteria > Enterobacteria > Salmonella)
Projected from a reference pathway through KEGG orthologs, so not all of it need apply to this organism.

Reaction sequence 1:
1) UDP-glucose => UDP-glucuronate. UDP-glucose + H2O + 2 NAD+ <=> UDP-glucuronate + 2 NADH + 2 H+ (R00286, EC 1.1.1.22). Catalysed by UDPglucose 6-dehydrogenase: AU39_10500.
2) UDP-glucuronate => UDP-L-Ara4O. UDP-glucuronate + NAD+ <=> UDP-L-Ara4O + CO2 + NADH + H+ (R07658, EC 1.1.1.305). Catalysed by UDP-4-amino-4-deoxy-L-arabinose formyltransferase / UDP-glucuronic acid dehydrogenase (UDP-4-keto-hexauronic acid decarboxylating): AU39_11540.
3) UDP-L-Ara4O => UDP-L-Ara4N. UDP-L-Ara4O + L-Glutamate <=> UDP-L-Ara4N + 2-Oxoglutarate (R07659, EC 2.6.1.87). Catalysed by UDP-4-amino-4-deoxy-L-arabinose-oxoglutarate aminotransferase: AU39_11530.
4) UDP-L-Ara4N => UDP-L-Ara4FN. 10-Formyltetrahydrofolate + UDP-L-Ara4N <=> Tetrahydrofolate + UDP-L-Ara4FN (R07660, EC 2.1.2.13). Catalysed by UDP-4-amino-4-deoxy-L-arabinose formyltransferase / UDP-glucuronic acid dehydrogenase (UDP-4-keto-hexauronic acid decarboxylating): AU39_11540.
5) UDP-L-Ara4FN => Undecaprenyl phosphate alpha-L-Ara4FN. UDP-L-Ara4FN + di-trans,poly-cis-Undecaprenyl phosphate <=> Undecaprenyl phosphate alpha-L-Ara4FN + UDP (R07661, EC 2.4.2.53). Catalysed by undecaprenyl-phosphate 4-deoxy-4-formamido-L-arabinose transferase: AU39_11535.
6) Undecaprenyl phosphate alpha-L-Ara4FN => Undecaprenyl phosphate alpha-L-Ara4N. Undecaprenyl phosphate alpha-L-Ara4FN + H2O <=> Undecaprenyl phosphate alpha-L-Ara4N + Formate (R07662, EC 3.5.1.-). Catalysed by undecaprenyl phosphate-alpha-L-ara4FN deformylase: AU39_11545.

Reaction sequence 2:
1) D-Glucose 1-phosphate <=> CDP-glucose. CTP + D-Glucose 1-phosphate <=> Diphosphate + CDP-glucose (R00956, EC 2.7.7.33). Catalysed by glucose-1-phosphate cytidylyltransferase: AU39_10565.
2) CDP-glucose => CDP-4-dehydro-6-deoxy-D-glucose. CDP-glucose <=> CDP-4-dehydro-6-deoxy-D-glucose + H2O (R02426, EC 4.2.1.45). Catalysed by CDP-glucose 4,6-dehydratase: AU39_10560.
3) CDP-4-dehydro-6-deoxy-D-glucose => CDP-4-dehydro-3,6-dideoxy-D-glucose. CDP-4-dehydro-3,6-dideoxy-D-glucose + NAD+ + H2O <=> CDP-4-dehydro-6-deoxy-D-glucose + NADH + H+ (R03391, EC 1.17.1.1). Catalysed by CDP-4-dehydro-6-deoxyglucose reductase, E3: AU39_10570; CDP-4-dehydro-6-deoxyglucose reductase, E1: AU39_10555. Alternatively: CDP-4-dehydro-3,6-dideoxy-D-glucose + NADP+ + H2O <=> CDP-4-dehydro-6-deoxy-D-glucose + NADPH + H+ (R03392, EC 1.17.1.1). Catalysed by CDP-4-dehydro-6-deoxyglucose reductase, E3: AU39_10570; CDP-4-dehydro-6-deoxyglucose reductase, E1: AU39_10555.
4) CDP-4-dehydro-3,6-dideoxy-D-glucose => CDP-3,6-dideoxy-D-glucose. CDP-3,6-dideoxy-D-glucose + NADP+ <=> CDP-4-dehydro-3,6-dideoxy-D-glucose + NADPH + H+ (R04265, EC 1.1.1.342). Catalysed by CDP-paratose synthetase: AU39_10550.
5) CDP-3,6-dideoxy-D-glucose <=> CDP-3,6-dideoxy-D-mannose (R04266, EC 5.1.3.10). Catalysed by CDP-paratose 2-epimerase: AU39_10545.

Reaction sequence 3:
1) Sedoheptulose 7-phosphate <=> D-glycero-beta-D-manno-Heptose 7-phosphate (R05645, EC 5.3.1.28). Catalysed by D-sedoheptulose 7-phosphate isomerase: gmhA (AU39_01490).
2) D-glycero-beta-D-manno-Heptose 7-phosphate => D-glycero-beta-D-manno-Heptose 1,7-bisphosphate. ATP + D-glycero-beta-D-manno-Heptose 7-phosphate <=> ADP + D-glycero-beta-D-manno-Heptose 1,7-bisphosphate (R05646, EC 2.7.1.167). Catalysed by D-beta-D-heptose 7-phosphate kinase / D-beta-D-heptose 1-phosphate adenosyltransferase: AU39_15485.
3) D-glycero-beta-D-manno-Heptose 1,7-bisphosphate => D-glycero-beta-D-manno-Heptose 1-phosphate. D-glycero-beta-D-manno-Heptose 1,7-bisphosphate + H2O <=> D-glycero-beta-D-manno-Heptose 1-phosphate + Orthophosphate (R05647, EC 3.1.3.82). Catalysed by D-glycero-D-manno-heptose 1,7-bisphosphate phosphatase: AU39_01265.
4) D-glycero-beta-D-manno-Heptose 1-phosphate => ADP-D-glycero-beta-D-manno-heptose. ATP + D-glycero-beta-D-manno-Heptose 1-phosphate <=> Diphosphate + ADP-D-glycero-beta-D-manno-heptose (R05644, EC 2.7.7.70). Catalysed by D-beta-D-heptose 7-phosphate kinase / D-beta-D-heptose 1-phosphate adenosyltransferase: AU39_15485.
5) ADP-D-glycero-beta-D-manno-heptose <=> ADP-L-glycero-beta-D-manno-heptose (R05176, EC 5.1.3.20). Catalysed by ADP-L-glycero-D-manno-heptose 6-epimerase: rfaD (AU39_18235).

Reaction sequence 4:
1) D-Ribulose 5-phosphate <=> D-Arabinose 5-phosphate. D-Arabinose 5-phosphate <=> D-Ribulose 5-phosphate (R01530, EC 5.3.1.13). Catalysed by arabinose-5-phosphate isomerase: AU39_16235.
2) D-Arabinose 5-phosphate => 3-Deoxy-D-manno-octulosonate 8-phosphate. 3-Deoxy-D-manno-octulosonate 8-phosphate + Orthophosphate <=> Phosphoenolpyruvate + D-Arabinose 5-phosphate + H2O (R03254, EC 2.5.1.55). Catalysed by 2-dehydro-3-deoxyphosphooctonate aldolase (KDO 8-P synthase): AU39_06495.
3) 3-Deoxy-D-manno-octulosonate 8-phosphate => 3-Deoxy-D-manno-octulosonate. 3-Deoxy-D-manno-octulosonate 8-phosphate + H2O <=> 3-Deoxy-D-manno-octulosonate + Orthophosphate (R03350, EC 3.1.3.45). Catalysed by 3-deoxy-D-manno-octulosonate 8-phosphate phosphatase (KDO 8-P phosphatase): AU39_16240.
4) 3-Deoxy-D-manno-octulosonate => CMP-3-deoxy-D-manno-octulosonate. CTP + 3-Deoxy-D-manno-octulosonate <=> Diphosphate + CMP-3-deoxy-D-manno-octulosonate (R03351, EC 2.7.7.38). Catalysed by 3-deoxy-manno-octulosonate cytidylyltransferase (CMP-KDO synthetase): AU39_04615.

Reaction sequence 5:
1) D-Glucose 1-phosphate => dTDP-glucose. dTTP + D-Glucose 1-phosphate <=> Diphosphate + dTDP-glucose (R02328, EC 2.7.7.24). Catalysed by glucose-1-phosphate thymidylyltransferase: AU39_10580.
2) dTDP-glucose => dTDP-4-oxo-6-deoxy-D-glucose. dTDP-glucose <=> dTDP-4-oxo-6-deoxy-D-glucose + H2O (R06513, EC 4.2.1.46). Catalysed by dTDP-glucose 4,6-dehydratase: AU39_10590, AU39_19250.
3) dTDP-4-oxo-6-deoxy-D-glucose <=> dTDP-4-dehydro-beta-L-rhamnose (R06514, EC 5.1.3.13). Catalysed by dTDP-4-dehydrorhamnose 3,5-epimerase: AU39_10575.
4) dTDP-4-dehydro-beta-L-rhamnose => dTDP-L-rhamnose. dTDP-L-rhamnose + NADP+ <=> dTDP-4-dehydro-beta-L-rhamnose + NADPH + H+ (R02777, EC 1.1.1.133). Catalysed by dTDP-4-dehydrorhamnose reductase: AU39_10585.

Reaction sequence 6:
1) D-Glucose 1-phosphate => dTDP-glucose. Reaction R02328 (AU39_10580), as in step 1 of reaction sequence 5.
2) dTDP-glucose => dTDP-4-oxo-6-deoxy-D-glucose. Reaction R06513 (AU39_10590, AU39_19250), as in step 2 of reaction sequence 5.
3) dTDP-4-oxo-6-deoxy-D-glucose => dTDP-4-amino-4,6-dideoxy-D-galactose. dTDP-4-amino-4,6-dideoxy-D-galactose + 2-Oxoglutarate <=> dTDP-4-oxo-6-deoxy-D-glucose + L-Glutamate (R04438, EC 2.6.1.59). Catalysed by dTDP-4-amino-4,6-dideoxygalactose transaminase: AU39_19265.
4) dTDP-4-amino-4,6-dideoxy-D-galactose => dTDP-4-acetamido-4,6-dideoxy-alpha-D-galactose. Acetyl-CoA + dTDP-4-amino-4,6-dideoxy-D-galactose <=> CoA + dTDP-4-acetamido-4,6-dideoxy-alpha-D-galactose (R10142, EC 2.3.1.210). Catalysed by dTDP-4-amino-4,6-dideoxy-D-galactose acyltransferase: AU39_19260.

Reaction sequence 7:
1) GDP-mannose => GDP-4-dehydro-6-deoxy-D-mannose. GDP-mannose <=> GDP-4-dehydro-6-deoxy-D-mannose + H2O (R00888, EC 4.2.1.47). Catalysed by GDPmannose 4,6-dehydratase: AU39_10650.
2) GDP-4-dehydro-6-deoxy-D-mannose => GDP-L-fucose. GDP-L-fucose + NADP+ <=> GDP-4-dehydro-6-deoxy-D-mannose + NADPH + H+ (R05692, EC 1.1.1.271). Catalysed by GDP-L-fucose synthase: AU39_10645.

Reaction sequence 8:
1) UDP-N-acetyl-alpha-D-glucosamine <=> UDP-N-acetyl-D-mannosamine (R00420, EC 5.1.3.14). Catalysed by UDP-N-acetylglucosamine 2-epimerase (non-hydrolysing): AU39_19240.
2) UDP-N-acetyl-D-mannosamine => UDP-N-acetyl-D-mannosaminouronate. UDP-N-acetyl-D-mannosamine + 2 NAD+ + H2O <=> UDP-N-acetyl-D-mannosaminouronate + 2 NADH + 2 H+ (R03317, EC 1.1.1.336). Catalysed by UDP-N-acetyl-D-mannosaminuronic acid dehydrogenase: wecC (AU39_19245).

Reaction sequence 9 (genes listed for only part of it):
1) Sedoheptulose 7-phosphate <=> D-glycero-alpha-D-manno-Heptose 7-phosphate (R09769, EC 5.3.1.28). Catalysed by D-sedoheptulose 7-phosphate isomerase: gmhA.
2) D-glycero-alpha-D-manno-Heptose 7-phosphate => D-glycero-alpha-D-manno-Heptose 1,7-bisphosphate. Reaction R09770. No gene is listed for this step.
3) D-glycero-alpha-D-manno-Heptose 1,7-bisphosphate => D-glycero-alpha-D-manno-Heptose 1-phosphate. D-glycero-alpha-D-manno-Heptose 1,7-bisphosphate + H2O <=> D-glycero-alpha-D-manno-Heptose 1-phosphate + Orthophosphate (R09771, EC 3.1.3.83). Catalysed by D-glycero-D-manno-heptose 1,7-bisphosphate phosphatase: AU39_01265.
4) D-glycero-alpha-D-manno-Heptose 1-phosphate => GDP-D-glycero-alpha-D-manno-heptose. Reaction R09772. No gene is listed for this step.

Further reactions:
N-Acetyl-D-mannosamine => N-Acetyl-D-mannosamine 6-phosphate. ATP + N-Acetyl-D-mannosamine <=> ADP + N-Acetyl-D-mannosamine 6-phosphate (R02705, EC 2.7.1.60). Catalysed by N-acylmannosamine kinase: AU39_16350.
D-Mannose 1-phosphate <=> GDP-mannose. GTP + D-Mannose 1-phosphate <=> Diphosphate + GDP-mannose (R00885, EC 2.7.7.13). Catalysed by mannose-1-phosphate guanylyltransferase: AU39_10520, cpsB (AU39_10630).
N-Acetylneuraminate => N-Acetyl-D-mannosamine. N-Acetylneuraminate <=> N-Acetyl-D-mannosamine + Pyruvate (R01811, EC 4.1.3.3). Catalysed by N-acetylneuraminate lyase: AU39_16365.
D-Glucose 1-phosphate <=> UDP-glucose. UTP + D-Glucose 1-phosphate <=> Diphosphate + UDP-glucose (R00289, EC 2.7.7.9). Catalysed by UTP--glucose-1-phosphate uridylyltransferase: AU39_06610, AU39_10595.
N-Acetyl-alpha-D-glucosamine 1-phosphate => UDP-N-acetyl-alpha-D-glucosamine. UTP + N-Acetyl-alpha-D-glucosamine 1-phosphate <=> Diphosphate + UDP-N-acetyl-alpha-D-glucosamine (R00416, EC 2.7.7.23). Catalysed by bifunctional UDP-N-acetylglucosamine pyrophosphorylase / glucosamine-1-phosphate N-acetyltransferase: glmU (AU39_18955).

This pathway is O-Antigen nucleotide sugar biosynthesis - Salmonella enterica subsp. enterica serovar Enteritidis EC20090332.
KEGG pathway senv00541
Class: Metabolism > Glycan biosynthesis and metabolism

Modules complete in this genome:
CMP-KDO biosynthesis, ribulose-5P => CMP-KDO (M00063)
ADP-LDmanHep biosynthesis, sedoheptulose-7P => ADP-LDmanHep (M00064)
Und-P-alpha-L-Ara4N biosynthesis, UDP-Glc => UDP-L-Ara4FN => Und-P-alpha-L-Ara4N (M00761)
dTDP-L-Rha biosynthesis, Glc-1P => dTDP-L-Rha (M00793)
GDP-L-Fuc biosynthesis, GDP-Man => GDP-L-Fuc (M01016)
CDP-Tyv biosynthesis, Glc-1P => CDP-Par => CDP-Tyv (M01029)
UDP-ManNAcA biosynthesis, UDP-GlcNAc => UDP-ManNAcA (M01014)
dTDP-D-Fuc4NAc biosynthesis, Glc-1P => dTDP-D-Fuc4NAc (M01025)
